One subsystem of 682148.3 (emmamglass/bacterialvaginosis_interactions), a genome-scale metabolic model of Gardnerella vaginalis 5-1: 6 reactions and 5 genes.
The model file names no subsystems; reactions are grouped by the subsystem or pathway that their identifiers have in BiGG, VMH, KEGG or MetaCyc, so a group may be only a fragment of its pathway.
The model names genes by KEGG entries, such as gva:HMPREF0424_1148. These are probably homologs, not this organism's own genes.

- D-Glucosamine phosphate <=> D-Glucosamine1-phosphate in the cytosol. Phosphoglucosamine Mutase (EC 5.4.2.10), encoded by gva:HMPREF0424_1148.
- Acetyl-CoA + D-Glucosamine1-phosphate => CoA + H+ + N-Acetyl-D-glucosamine1-phosphate in the cytosol. Glucosamine-1-Phosphate N-Acetyltransferase (EC 2.3.1.157), encoded by gva:HMPREF0424_1013.
- N-Acetyl-D-glucosamine1-phosphate + UTP <=> PPi + UDP-N-acetylglucosamine in the cytosol. Udp-N-Acetylglucosamine Diphosphorylase (EC 2.7.7.23), encoded by gva:HMPREF0424_1013.
- UDP-N-acetylglucosamine + Phosphoenolpyruvate => UDP-N-acetylglucosamine enolpyruvate + Phosphate in the cytosol. Phosphoenolpyruvate:Udp-N-Acetyl-D-Glucosamine 1-Carboxyvinyl-Transferase (EC 2.5.1.7), encoded by bcv:Bcav_3260 or gva:HMPREF0424_0206.
- UDP-MurNAc + NADP <=> NADPH + H+ + UDP-N-acetylglucosamine enolpyruvate in the cytosol. UDP-N-acetylmuramate:NADP+ oxidoreductase (EC 1.1.1.158, 1.3.1.98), encoded by gva:HMPREF0424_0240.
- UDP-MurNAc + NAD <=> NADH + H+ + UDP-N-acetylglucosamine enolpyruvate in the cytosol. UDP-N-acetylmuramate:NADP+ oxidoreductase (EC 1.1.1.158, 1.3.1.98), encoded by gva:HMPREF0424_0240.

Genes: bcv:Bcav_3260, gva:HMPREF0424_0206, gva:HMPREF0424_1148, gva:HMPREF0424_0240, gva:HMPREF0424_1013

Subsystem: Amino sugar and nucleotide sugar metabolism